One subsystem of KBase model GCF_001051995.2, a genome-scale metabolic model of Thauera humireducens: 3 reactions and 4 genes.
The model file names no subsystems; reactions are grouped by the subsystem or pathway that their identifiers have in BiGG, VMH, KEGG or MetaCyc, so a group may be only a fragment of its pathway.

1. D-Fructose 1-phosphate D-glyceraldehyde-3-phosphate-lyase, EC 4.1.2.13
   D-fructose-1-phosphate ⇌ Glycerone-phosphate + D-Glyceraldehyde  (cytosol)
   Genes: AC731_RS10030 and AC731_RS10085
   KEGG R02568

2. D-Mannose 6-phosphate 1,6-phosphomutase, EC 5.4.2.8
   D-mannose-6-phosphate ⇌ D-Mannose1-phosphate  (cytosol)
   Genes: AC731_RS19195
   KEGG R01818

3. GDP:D-mannose-1-phosphate guanylyltransferase, EC 2.7.7.22
   GDP + D-Mannose1-phosphate ⇌ Phosphate + GDP-mannose  (cytosol)
   Genes: AC731_RS04970
   KEGG R00883

Genes: AC731_RS10030, AC731_RS10085, AC731_RS04970, AC731_RS19195

Subsystem: Fructose and mannose metabolism